Cholesterol metabolism in Homo sapiens
Subsystem of enterocyte_VMH_v3 (Anna-cell/mimeco), a genome-scale metabolic model of Homo sapiens. It holds 11 reactions and 11 genes.
The model file names no subsystems; reactions are grouped by the subsystem or pathway that their identifiers have in BiGG, VMH, KEGG or MetaCyc, so a group may be only a fragment of its pathway.

reaction | equation | compartment | EC | gene rule | PMID
C4STMO1r: C-4 sterol methyl oxidase (4,4-dimethylzymosterol) | 3 proton + 3 Nicotinamide adenine dinucleotide phosphate - reduced + 14-demethyllanosterol + 3 O2 => 3 Nicotinamide adenine dinucleotide phosphate + 4-Methylzymosterol intermediate 1 + 4 H2O | endoplasmic reticulum | - | MSMO1 | -
C3STDH1Pr: C-3 sterol dehydrogenase (4-methylzymosterol) | Nicotinamide adenine dinucleotide phosphate + 4-Methylzymosterol intermediate 1 => proton + Nicotinamide adenine dinucleotide phosphate - reduced + 4-Methylzymosterol intermediate 2 + CO2 | endoplasmic reticulum | - | NSDHL | -
C4STMO2Pr: C-4 methyl sterol oxidase | Nicotinamide adenine dinucleotide phosphate + 4-Methylzymosterol intermediate 2 + O2 => proton + Nicotinamide adenine dinucleotide phosphate - reduced + CO2 + zymosterol intermediate 2 | endoplasmic reticulum | - | NSDHL | -
C3STKR2r: C-3 sterol keto reductase (zymosterol) | proton + Nicotinamide adenine dinucleotide phosphate - reduced + zymosterol intermediate 2 => Nicotinamide adenine dinucleotide phosphate + zymosterol | endoplasmic reticulum | - | HSD17B4 | -
EBP1r: 3-beta-hydroxysteroid-delta(8),delta(7)-isomerase | zymosterol => 5alpha-cholesta-7,24-dien-3beta-ol | endoplasmic reticulum | 5.3.3.5 | EBP | -
LSTO1r: Lathosterol oxidase | proton + Nicotinamide adenine dinucleotide phosphate - reduced + O2 + 5alpha-cholesta-7,24-dien-3beta-ol => Nicotinamide adenine dinucleotide phosphate + 2 H2O + 7-dehydrodesmosterol | endoplasmic reticulum | - | SC5D | -
DHCR71r: 7-dehydrocholesterol reductase | proton + Nicotinamide adenine dinucleotide phosphate - reduced + 7-dehydrodesmosterol => Nicotinamide adenine dinucleotide phosphate + desmosterol | endoplasmic reticulum | 1.3.1.21 | DHCR7 | -
CHOLESACATc: esterification of cholesterol to cholesterol ester within enterocytes | cholesterol + R total Coenzyme A => Coenzyme A + cholesterol ester | cytosol | - | SOAT2 or SOAT1 | -
LNS14DMr: Cytochrome P450 lanosterol 14-alpha-demethylase | 2 proton + 3 Nicotinamide adenine dinucleotide phosphate - reduced + 3 O2 + lanosterol => 4,4-dimethyl-5alpha-cholesta-8,14,24-trien-3beta-ol + 3 Nicotinamide adenine dinucleotide phosphate + 4 H2O + Formate | endoplasmic reticulum | - | CYP51A1 | -
SQLSr: Squalene synthase | proton + Nicotinamide adenine dinucleotide phosphate - reduced + 2 Farnesyl diphosphate => Nicotinamide adenine dinucleotide phosphate + 2 Diphosphate + squalene | endoplasmic reticulum | 2.5.1.21 | FDFT1 | -
SQLEr: Squalene epoxidase, endoplasmic reticular (NADP) | proton + Nicotinamide adenine dinucleotide phosphate - reduced + O2 + squalene => Nicotinamide adenine dinucleotide phosphate + H2O + (S)-2,3-epoxysqualene | endoplasmic reticulum | 1.14.13.132, 1.14.14.17, 1.14.99.7 | SQLE | -

Genes: NSDHL, HSD17B4, MSMO1, SOAT2, SOAT1, DHCR7, EBP, CYP51A1, SC5D, SQLE, FDFT1